One subsystem of Gut microbiome atlas model msp_0734, a genome-scale metabolic model of Firmicutes bacterium CAG:555 (metagenomic species pangenome msp_0734): 27 reactions.
The model file names no subsystems; reactions are grouped by the subsystem or pathway that their identifiers have in BiGG, VMH, KEGG or MetaCyc, so a group may be only a fragment of its pathway.

1. S-Adenosyl-L-homocysteine hydrolase, EC 3.3.1.1
   Adenosine + Homocysteine => H2O + S-Adenosyl-homocysteine  (cytosol)

2. S-Adenosyl-L-homocysteine homocysteinylribohydrolase, EC 3.2.2.9
   H2O + S-Adenosyl-homocysteine <=> Adenine + S-Ribosylhomocysteine  (cytosol)

3. Methylthioadenosine methylthioribohydrolase, EC 3.2.2.16, 3.2.2.9
   H2O + 5-Methylthioadenosine <=> Adenine + 5-Methylthio-D-ribose  (cytosol)

4. 5'-Methylthioadenosine:orthophosphate, EC 2.4.2.28
   Phosphate + H+ + 5-Methylthioadenosine <=> Adenine + methylthioribose-1-phosphate  (cytosol)

5. 5-Methylthio-5-deoxy-D-ribose-1-phosphate ketol-isomerase, EC 5.3.1.23
   methylthioribose-1-phosphate <=> methylthioribulose-1-phosphate  (cytosol)

6. S-Methyl-5-thio-D-ribulose-1-phosphate hydro-lyase, EC 4.2.1.109
   methylthioribulose-1-phosphate => H2O + 2,3-diketo5-methylthio-1-phosphopentane  (cytosol)

7. 2,3-diketo-5-methylthiopentyl-1-phosphate enolase, EC 3.1.3.77
   2,3-diketo5-methylthio-1-phosphopentane <=> H+ + 2-Hydroxy-3-keto-5-methylthiopentenyl-1-phosphate  (cytosol)

8. 2-hydroxy-3-keto-5-methylthiopentenyl-1-phosphate phophatase, EC 3.1.3.77
   H2O + 2-Hydroxy-3-keto-5-methylthiopentenyl-1-phosphate => Phosphate + H+ + 1,2-dihydroxy-3-keto-5-methylthiopentene  (cytosol)

9. 1,2-dihydroxy-5-(methylthio)pent-1-en-3-one:oxygen oxidoreductase, EC 1.13.11.54
   O2 + 1,2-dihydroxy-3-keto-5-methylthiopentene => Formate + H+ + 4-methylthio 2-oxobutyrate  (cytosol)

10. 2-keto-4-methylthiobutyrate transamination, EC 2.6.1.5, 2.6.1.57
   L-Glutamate + 4-methylthio 2-oxobutyrate <=> 2-Oxoglutarate + L-Methionine  (cytosol)

11. L-Cysteine:2-oxoglutarate aminotransferase, EC 2.6.1.3, 2.6.1.1
   2-Oxoglutarate + L-Cysteine <=> L-Glutamate + Mercaptopyruvate  (cytosol)

12. L-Cysteate:2-oxoglutarate aminotransferase, EC 2.6.1.1
   2-Oxoglutarate + L-Cysteate <=> L-Glutamate + 3-Sulfopyruvate  (cytosol)

13. 3-Sulfino-L-alanine:2-oxoglutarate aminotransferase, EC 2.6.1.1
   L-Glutamate + 3-Sulfinopyruvate => 2-Oxoglutarate + 3-Sulfinoalanine  (cytosol)

14. ATP:L-methione S-adenosyltransferase, EC 2.5.1.6
   H2O + ATP + L-Methionine <=> Phosphate + PPi + S-Adenosyl-L-methionine  (cytosol)

15. S-Adenosyl-L-methionine carboxy-lyase, EC 4.1.1.50
   S-Adenosyl-L-methionine + H+ => CO2 + S-Adenosylmethioninamine  (cytosol)

16. S-Adenosylmethioninamine:putrescine 3-aminopropyltransferase, EC 2.5.1.16
   Putrescine + S-Adenosylmethioninamine => H+ + 5-Methylthioadenosine + Spermidine  (cytosol)

17. S-Adenosylmethioninamine:putrescine 3-aminopropyltransferase, EC 2.5.1.16, 2.5.1.22
   Spermidine + S-Adenosylmethioninamine => H+ + 5-Methylthioadenosine + Spermine  (cytosol)

18. S-Adenosyl-L-methionine:DNA (cytosine-5-)-methyltransferase, EC 2.1.1.37
   S-Adenosyl-L-methionine + DNA cytosine => S-Adenosyl-homocysteine + H+ + DNA 5-methylcytosine  (cytosol)

19. L-Methionine methanethiol-lyase (deaminating), EC 4.4.1.11
   H2O + L-Methionine <=> NH3 + 2-Oxobutyrate + MTTL  (cytosol)

20. serine O-acetyltransferase, EC 2.3.1.30
   Acetyl-CoA + L-Serine => CoA + O-Acetyl-L-serine  (cytosol)

21. O3-Acetyl-L-serine acetate-lyase (adding hydrogen sulfide), EC 2.5.1.47, 2.5.1.65, 4.2.99.8
   H2S + O-Acetyl-L-serine => Acetate + H+ + L-Cysteine  (cytosol)

22. L-Cysteine L-homocysteine-lyase (deaminating), EC 4.1.99.1, 4.4.1.1, 4.4.1.8
   H2O + L-Cysteine => NH3 + Pyruvate + H2S  (cytosol)

23. L-Cystine Lysteine-lyase (deaminating), EC 4.4.1.1, 4.4.1.8
   H2O + L-Cystine <=> NH3 + Pyruvate + Thiocysteine  (cytosol)

24. L-Cysteine:oxygen oxidoreductase, EC 1.13.11.20
   O2 + L-Cysteine => H+ + 3-Sulfinoalanine  (cytosol)

25. L-Serine hydro-lyase (deaminating), EC 4.3.1.17
   L-Serine <=> H2O + Dehydroalanine  (cytosol)

26. 5-Methyltetrahydrofolate:L-homocysteine S-methyltransferase, EC 2.1.1.13, 2.1.1.14
   5-Methyltetrahydrofolate + Homocysteine => L-Methionine + Tetrahydrofolate  (cytosol)

27. L-cysteate bisulfite-lyase (deaminating), EC 4.4.1.25
   H2O + L-Cysteate => NH3 + Pyruvate + Sulfite  (cytosol)

Subsystem: Cysteine and methionine metabolism